One subsystem of EMBL GEMs Sphingomonas paucimobilis NBRC 13935, a genome-scale metabolic model of Sphingomonas paucimobilis NBRC 13935: 4 reactions and 2 genes.
The model file names no subsystems; reactions are grouped by the subsystem or pathway that their identifiers have in BiGG, VMH, KEGG or MetaCyc, so a group may be only a fragment of its pathway.

- ATP + Deamino-NAD+ + L-Glutamine + H2O → AMP + L-Glutamate + H+ + NAD+ + Diphosphate in the cytosol. Nicotinate-mononucleotide adenylyltransferase (EC 6.3.5.1), encoded by I6G65_RS18475.
- H2O + NMN → Phosphate + N Ribosylnicotinamide C11H15N2O5 in the cytosol. Nicotinamide ribonucleotide phosphohydrolase (EC 3.1.3.5), encoded by sucC.
- ATP + Nicotinate D-ribonucleoside → ADP + H+ + Nicotinate D-ribonucleotide in the cytosol. Nicotinate D-ribonucleotide synthase (ATP) (EC 2.7.1.173), encoded by sucC.
- H2O + Nicotinate D-ribonucleotide → Phosphate + Nicotinate D-ribonucleoside in the cytosol. 5'-nucleotidase (EC 3.1.3.5), no gene assigned.

Genes: I6G65_RS18475, sucC

Subsystem: NAD Metabolism